AGORA2 Bacillus cereus AH676: Pentose phosphate pathway
Organism: Bacillus cereus AH676
22 reactions and 40 genes.

- ATP + 2-deoxy-D-ribose → 2-deoxy-D-ribose 5-phosphate(2-) + ADP + H+ in the cytosol. Deoxyribokinase (EC 2.7.1.15), encoded by WP_001132865.1 or BCERE0027_RS03225. Rhea 30874; KEGG R02750; MetaNetX MNXR97781.
- 2-deoxy-D-ribose 5-phosphate(2-) ⇌ Acetaldehyde + Glyceraldehyde 3-phosphate in the cytosol. 2-Deoxy-D-ribose-5-phosphate acetaldehyde-lyase (EC 4.1.2.4), encoded by BCERE0027_RS08955. MetaNetX MNXR50871.
- Glyceraldehyde 3-phosphate + Sedoheptulose 7-phosphate ⇌ D-Erythrose 4-phosphate + D-Fructose 6-phosphate in the cytosol. Transaldolase (EC 2.2.1.2), encoded by 526991.3.3224_41.peg or 526991.3.899_41.peg. KEGG R01827; MetaNetX MNXR104715.
- Sedoheptulose 1,7-bisphosphate ⇌ Dihydroxyacetone phosphate + D-Erythrose 4-phosphate in the cytosol. Sedoheptulose 1,7-bisphosphate D-glyceraldehyde-3-phosphate-lyase (EC 4.1.2.13), encoded by BCERE0027_RS25065. MetaNetX MNXR2186.
- D-Erythrose 4-phosphate + D-xylulose 5-phosphate(2-) ⇌ D-Fructose 6-phosphate + Glyceraldehyde 3-phosphate in the cytosol. Transketolase (EC 2.2.1.1), encoded by 526991.3.1201_42.peg or 526991.3.897_42.peg. KEGG R01830; MetaNetX MNXR104869.
- H+ + Thiamine diphosphate + D-xylulose 5-phosphate(2-) ⇌ alpha,beta-Dihydroxyethyl-ThDP + Glyceraldehyde 3-phosphate in the cytosol. D-xylulose-5-phosphate:thiamin diphosphate glycolaldehydetransferase, encoded by WP_000366452.1.
- alpha-D-Ribose 5-phosphate + D-xylulose 5-phosphate(2-) ⇌ Glyceraldehyde 3-phosphate + Sedoheptulose 7-phosphate in the cytosol. Transketolase (EC 2.2.1.1), encoded by 526991.3.1201_42.peg or 526991.3.897_42.peg. MetaNetX MNXR104868.
- ATP + Sedoheptulose 7-phosphate → ADP + H+ + Sedoheptulose 1,7-bisphosphate in the cytosol. ATPSedoheptulose 7-phosphate 1-phosphotransferase (EC 2.7.1.11), encoded by BCERE0027_RS21625 or (BCERE0027_RS00050 or BCERE0027_RS00045 or WP_000148218.1). MetaNetX MNXR4174.
- 2-Deoxy-D-ribose 1-phosphate ⇌ 2-deoxy-D-ribose 5-phosphate(2-) in the cytosol. 2-Deoxy-D-Ribose 1-Phosphate 1, 5-Phosphomutase Ec:5.4.2.7, encoded by (BCERE0027_RS18905 or WP_001046080.1) or (BCERE0027_RS10675 or WP_000902142.1). MetaNetX MNXR4396.
- D-Glucose 6-phosphate + NADP+ → 6-phospho-D-glucono-1,5-lactone + H+ + NADPH in the cytosol. glucose 6-phosphate dehydrogenase, encoded by (BCERE0027_RS15505 or BCERE0027_RS15510) or (WP_000445365.1 or WP_033687507.1).
- 6-phospho-D-glucono-1,5-lactone + H2O → 6-Phospho-D-gluconate + H+ in the cytosol. 6-Phosphogluconolactonase (EC 3.1.1.31), encoded by 526991.3.902_32.peg or 526991.3.903_32.peg. Rhea 12559; KEGG R02035; MetaNetX MNXR102539.
- 6-Phospho-D-gluconate + NADP+ → CO2 + NADPH + D-ribulose 5-phosphate(2-) in the cytosol. Phosphogluconate Dehydrogenase (EC 1.1.1.351, 1.1.1.44), encoded by 526991.3.5511_18.peg or 526991.3.898_18.peg. Rhea 10119; KEGG R01528; MetaNetX MNXR100389.
- D-ribulose 5-phosphate(2-) ⇌ D-xylulose 5-phosphate(2-) in the cytosol. Ribulose 5-Phosphate 3-Epimerase (EC 5.1.3.1), encoded by (WP_000589974.1 or BCERE0027_RS17820) or (BCERE0027_RS05915 or WP_000869415.1). KEGG R01529; MetaNetX MNXR104083.
- alpha-D-Ribose 5-phosphate ⇌ D-ribulose 5-phosphate(2-) in the cytosol. Ribose-5-Phosphate Isomerase (EC 5.3.1.6), encoded by 526991.3.210_39.peg or 526991.3.2979_40.peg. MetaNetX MNXR104084.
- beta D-glucose + NAD+ ⇌ Gluconolactone + H+ + NADH in the cytosol. beta-D-Glucose:NAD+ 1-oxoreductase (EC 1.1.1.47), encoded by 526991.3.1552_16.peg or 526991.3.2351_16.peg. MetaNetX MNXR14840.
- Gluconolactone + H2O ⇌ D-gluconate + H+ in the cytosol. D-Glucono-1,5-lactone lactonohydrolase (EC 3.1.1.17), encoded by BCERE0027_RS11910. MetaNetX MNXR5689.
- ATP + D-gluconate → 6-Phospho-D-gluconate + ADP + H+ in the cytosol. gluconokinase (EC 2.7.1.12), encoded by (BCERE0027_RS15535 or BCERE0027_RS10535) or (BCERE0027_RS15535 or BCERE0027_RS10535). Rhea 19436; KEGG R01737; MetaNetX MNXR100390.
- beta D-glucose + NADP+ ⇌ Gluconolactone + H+ + NADPH in the cytosol. beta-D-Glucose:NADP+ 1-oxoreductase (EC 1.1.1.47), encoded by 526991.3.1552_16.peg or 526991.3.2351_16.peg. MetaNetX MNXR6068.
- alpha-D-Ribose 1-phosphate ⇌ alpha-D-Ribose 5-phosphate in the cytosol. Phosphopentomutase (EC 5.4.2.-, 5.4.2.2, 5.4.2.7), encoded by (WP_001046080.1 or BCERE0027_RS18905) or (BCERE0027_RS10675 or WP_000902142.1). MetaNetX MNXR103115.
- ATP + alpha-D-Ribose 5-phosphate ⇌ AMP + H+ + 5-Phospho-alpha-D-ribose 1-diphosphate in the cytosol. Phosphoribosylpyrophosphate Synthetase (EC 2.7.6.1), encoded by BCERE0027_RS00310 or WP_000107420.1. MetaNetX MNXR103215.
- ATP + D-ribose → ADP + H+ + alpha-D-Ribose 5-phosphate in the cytosol. Ribokinase (EC 2.7.1.15), encoded by BCERE0027_RS03225 or WP_001132865.1. MetaNetX MNXR103431.
- ATP + D-ribulose → ADP + H+ + D-ribulose 5-phosphate(2-) in the cytosol. D-Ribulokinase (EC 2.7.1.47), encoded by WP_001056085.1 or BCERE0027_RS01975.

Genes: WP_001132865.1, BCERE0027_RS03225, BCERE0027_RS08955, BCERE0027_RS25065, BCERE0027_RS11910, BCERE0027_RS15505, BCERE0027_RS15510, WP_000445365.1, WP_033687507.1, 526991.3.5511_18.peg, 526991.3.898_18.peg, BCERE0027_RS15535, BCERE0027_RS10535, 526991.3.1552_16.peg, 526991.3.2351_16.peg, BCERE0027_RS21625, BCERE0027_RS00050, BCERE0027_RS00045, WP_000148218.1, 526991.3.902_32.peg, 526991.3.903_32.peg, WP_001046080.1, BCERE0027_RS18905, BCERE0027_RS10675, WP_000902142.1, BCERE0027_RS00310, WP_000107420.1, WP_001056085.1, BCERE0027_RS01975, WP_000589974.1, BCERE0027_RS17820, BCERE0027_RS05915, WP_000869415.1, 526991.3.210_39.peg, 526991.3.2979_40.peg, 526991.3.3224_41.peg, 526991.3.899_41.peg, WP_000366452.1, 526991.3.1201_42.peg, 526991.3.897_42.peg